ZS_bin_16_pep (JianfengLiu1/Biohydrogen_GEMs_iMeta): Transport
Organism: an organism or community that the file does not name
57 reactions and 30 genes.
The model file names no subsystems; reactions are grouped by the subsystem or pathway that their identifiers have in BiGG, VMH, KEGG or MetaCyc, so a group may be only a fragment of its pathway.

- N-Acetyl-D-glucosamine [extracellular space] + Phosphoenolpyruvate [cytosol] → N-Acetyl-D-glucosamine 6-phosphate [cytosol] + Pyruvate [cytosol]. N-Acetyl-D-glucosamine transport via PEP:Pyr PTS, no gene assigned.
- R Acetoin [extracellular space] + ATP [cytosol] + H2O [cytosol] → R Acetoin [cytosol] + ADP [cytosol] + H+ [cytosol] + Phosphate [cytosol]. Acetoin transport via ABC system, encoded by ZS_bin_16_GM000882.
- Acetate [cytosol] + H+ [extracellular space] → Acetate [extracellular space] + H+ [cytosol]. Acetate reversible transport via proton symport, no gene assigned.
- L-Alanine [extracellular space] + ATP [cytosol] + H2O [cytosol] → ADP [cytosol] + L-Alanine [cytosol] + H+ [cytosol] + Phosphate [cytosol]. L-alanine transport via ABC system, encoded by ZS_bin_16_GM000672.
- AMP [extracellular space] + H+ [extracellular space] → AMP [cytosol] + H+ [cytosol]. AMP transport inout via proton symport, no gene assigned.
- L Arginine phosphate [extracellular space] + H+ [extracellular space] ⇌ L Arginine phosphate [cytosol] + H+ [cytosol]. L arginine phosphate transport inout via proton symport, no gene assigned.
- L-Asparagine [extracellular space] + H+ [extracellular space] → L-Asparagine [cytosol] + H+ [cytosol]. L asparagine reversible transport via proton symport, no gene assigned.
- L-Aspartate [extracellular space] + ATP [cytosol] + H2O [cytosol] → ADP [cytosol] + L-Aspartate [cytosol] + H+ [cytosol] + Phosphate [cytosol]. L-aspartate transport via ABC system (EC 3.6.3.21), encoded by ZS_bin_16_GM000672 or ZS_bin_16_GM000901.
- Citrate [extracellular space] + Co2+ [extracellular space] + H+ [extracellular space] → Citrate [cytosol] + Co2+ [cytosol] + H+ [cytosol]. Citrate transport in via Co complex, no gene assigned.
- CMP [extracellular space] + H+ [extracellular space] → CMP [cytosol] + H+ [cytosol]. CMP transport inout via proton symport, no gene assigned.
- ATP [cytosol] + L-Cysteine [extracellular space] + H2O [cytosol] → ADP [cytosol] + L-Cysteine [cytosol] + H+ [cytosol] + Phosphate [cytosol]. L-cysteine transport via ABC system (EC 3.6.3.21), encoded by ZS_bin_16_GM000672.
- Diacetyl [cytosol] + H+ [extracellular space] → Diacetyl [extracellular space] + H+ [cytosol]. Diacetyl transport out via proton antiport, no gene assigned.
- ATP [cytosol] + Cys Gly [extracellular space] + H2O [cytosol] → ADP [cytosol] + Cys Gly [cytosol] + H+ [cytosol] + Phosphate [cytosol]. Dipeptide transport via ABC system  cgly, encoded by ZS_bin_16_GM000863.
- DTMP [extracellular space] + H+ [extracellular space] → DTMP [cytosol] + H+ [cytosol]. DTMP transport inout via proton symport, no gene assigned.
- ATP [cytosol] + Iron (Fe3+) [extracellular space] + H2O [cytosol] → ADP [cytosol] + Iron (Fe3+) [cytosol] + H+ [cytosol] + Phosphate [cytosol]. Iron (III) transport via ABC system (EC 3.6.3.30), encoded by ZS_bin_16_GM000855.
- Folate [extracellular space] + H+ [extracellular space] → Folate [cytosol] + H+ [cytosol]. Folate transport via proton simport, no gene assigned.
- D-Galactose [extracellular space] + H+ [extracellular space] → D-Galactose [cytosol] + H+ [cytosol]. D galactose transport in via proton symport, no gene assigned.
- ATP [cytosol] + L-Glutamine [extracellular space] + H2O [cytosol] → ADP [cytosol] + L-Glutamine [cytosol] + H+ [cytosol] + Phosphate [cytosol]. L-glutamine transport via ABC system (EC 3.6.3.21), encoded by ZS_bin_16_GM000672.
- ATP [cytosol] + L-Glutamate [extracellular space] + H2O [cytosol] → ADP [cytosol] + L-Glutamate [cytosol] + H+ [cytosol] + Phosphate [cytosol]. L-glutamate transport via ABC system (EC 3.6.3.21), encoded by ZS_bin_16_GM000672 or ZS_bin_16_GM000901.
- ATP [cytosol] + Glycine betaine [extracellular space] + H2O [cytosol] → ADP [cytosol] + Glycine betaine [cytosol] + H+ [cytosol] + Phosphate [cytosol]. Glycine betaine transport via ABC system, encoded by (ZS_bin_16_GM000408 and ZS_bin_16_GM000463) or (ZS_bin_16_GM000408 and ZS_bin_16_GM000462 and ZS_bin_16_GM000463).
- ATP [cytosol] + Glycine [periplasm] + H2O [cytosol] → ADP [cytosol] + Glycine [cytosol] + H+ [cytosol] + Phosphate [cytosol]. Glycine transport via ABC system, encoded by ZS_bin_16_GM000672 or (ZS_bin_16_GM000963 and ZS_bin_16_GM000964 and ZS_bin_16_GM000965 and ZS_bin_16_GM000966 and ZS_bin_16_GM000967).
- GMP [extracellular space] + H+ [extracellular space] → GMP [cytosol] + H+ [cytosol]. GMP transport inout via proton symport, no gene assigned.
- ATP [cytosol] + Reduced glutathione [extracellular space] + H2O [cytosol] → ADP [cytosol] + Reduced glutathione [cytosol] + H+ [cytosol] + Phosphate [cytosol]. Glutathione transport, encoded by ZS_bin_16_GM000863 or ZS_bin_16_GM000901 or (ZS_bin_16_GM000314 and ZS_bin_16_GM000863).
- ATP [cytosol] + H2O [cytosol] + L-Histidine [extracellular space] → ADP [cytosol] + H+ [cytosol] + L-Histidine [cytosol] + Phosphate [cytosol]. L-histidine transport via ABC system (EC 3.6.3.21), encoded by ZS_bin_16_GM000672.
- 4-Hydroxyphenylacetate [extracellular space] + H+ [extracellular space] → 4-Hydroxyphenylacetate [cytosol] + H+ [cytosol]. Ydroxyphenylacetate transport in via proton symporter, no gene assigned.
- ATP [cytosol] + H2O [cytosol] + L-Isoleucine [extracellular space] → ADP [cytosol] + H+ [cytosol] + L-Isoleucine [cytosol] + Phosphate [cytosol]. L-isoleucine transport via ABC system, encoded by ZS_bin_16_GM000672.
- H+ [extracellular space] + L-Isoleucine [extracellular space] → H+ [cytosol] + L-Isoleucine [cytosol]. L isoleucine reversible transport via proton symport, no gene assigned.
- ATP [cytosol] + H2O [cytosol] + L-Leucine [extracellular space] → ADP [cytosol] + H+ [cytosol] + L-Leucine [cytosol] + Phosphate [cytosol]. L-leucine transport via ABC system, encoded by ZS_bin_16_GM000672.
- L-Leucine [periplasm] + Sodium [periplasm] ⇌ L-Leucine [cytosol] + Sodium [cytosol]. L-leucine transport in via sodium symport, no gene assigned.
- ATP [cytosol] + H2O [cytosol] + D-Methionine [extracellular space] → ADP [cytosol] + H+ [cytosol] + D-Methionine [cytosol] + Phosphate [cytosol]. D-methionine transport via ABC system, encoded by ZS_bin_16_GM000882.
- ATP [cytosol] + H2O [cytosol] + L-methionine-R-sulfoxide [extracellular space] → ADP [cytosol] + H+ [cytosol] + L-methionine-R-sulfoxide [cytosol] + Phosphate [cytosol]. L-Methionine R-oxide transport via ABC system, no gene assigned.
- ATP [cytosol] + H2O [cytosol] + L methionine R oxide [extracellular space] → ADP [cytosol] + H+ [cytosol] + L methionine R oxide [cytosol] + Phosphate [cytosol]. L methionine R oxide transport via ABC system, encoded by ZS_bin_16_GM000882.
- ATP [cytosol] + H2O [cytosol] + L Methionine S oxide [extracellular space] → ADP [cytosol] + H+ [cytosol] + L Methionine S oxide [cytosol] + Phosphate [cytosol]. L methionine S oxide transport via ABC system, encoded by ZS_bin_16_GM000882.
- ATP [cytosol] + H2O [cytosol] + L-Methionine [extracellular space] → ADP [cytosol] + H+ [cytosol] + L-Methionine [cytosol] + Phosphate [cytosol]. L-methionine transport via ABC system, encoded by ZS_bin_16_GM000672 or ZS_bin_16_GM000882.
- ATP [cytosol] + H2O [cytosol] + Magnesium [extracellular space] → ADP [cytosol] + H+ [cytosol] + Magnesium [cytosol] + Phosphate [cytosol]. Magnesium transport via ABC system (EC 3.6.3.2), no gene assigned.
- ATP [cytosol] + H2O [cytosol] + Manganese [extracellular space] → ADP [cytosol] + H+ [cytosol] + Manganese [cytosol] + Phosphate [cytosol]. Manganese transport via ABC system (EC 3.6.3.35), encoded by ZS_bin_16_GM000665.
- ATP [cytosol] + H2O [cytosol] + Nickel [extracellular space] → ADP [cytosol] + H+ [cytosol] + Nickel [cytosol] + Phosphate [cytosol]. Nickel transport via ABC system (EC 3.6.3.24), encoded by ZS_bin_16_GM000314.
- ATP [cytosol] + H2O [cytosol] + Phosphate [extracellular space] → ADP [cytosol] + H+ [cytosol] + 2 Phosphate [cytosol]. Phosphate transport via ABC system (EC 3.6.3.27), encoded by ZS_bin_16_GM000472 or ZS_bin_16_GM000473 or ZS_bin_16_GM000954 or (ZS_bin_16_GM000473 and ZS_bin_16_GM000474).
- ATP [cytosol] + H2O [cytosol] + L-Proline [extracellular space] → ADP [cytosol] + H+ [cytosol] + Phosphate [cytosol] + L-Proline [cytosol]. L-proline transport via ABC system, encoded by ZS_bin_16_GM000672 or (ZS_bin_16_GM000408 and ZS_bin_16_GM000463) or (ZS_bin_16_GM000408 and ZS_bin_16_GM000462 and ZS_bin_16_GM000463).
- ATP [cytosol] + H2O [cytosol] + Putrescine [extracellular space] → ADP [cytosol] + H+ [cytosol] + Phosphate [cytosol] + Putrescine [cytosol]. Putrescine transport via ABC system (EC 3.6.3.31), encoded by ZS_bin_16_GM000122 or ZS_bin_16_GM000855 or ZS_bin_16_GM000878 or (ZS_bin_16_GM000878 and ZS_bin_16_GM000879) or (ZS_bin_16_GM000878 and ZS_bin_16_GM000880).
- H+ [extracellular space] + Riboflavin C17H20N4O6 [extracellular space] → H+ [cytosol] + Riboflavin C17H20N4O6 [cytosol]. Riboflavin transport in via proton symport, no gene assigned.
- ATP [cytosol] + H2O [cytosol] + L-Rhamnose [extracellular space] → ADP [cytosol] + H+ [cytosol] + Phosphate [cytosol] + L-Rhamnose [cytosol]. L-rhamnose transport (ATP-dependent), encoded by ZS_bin_16_GM000863.
- ATP [cytosol] + H2O [cytosol] + L-Serine [periplasm] → ADP [cytosol] + H+ [cytosol] + Phosphate [cytosol] + L-Serine [cytosol]. L-serine transport via ABC system (periplasm), encoded by ZS_bin_16_GM000963 and ZS_bin_16_GM000964 and ZS_bin_16_GM000965 and ZS_bin_16_GM000966 and ZS_bin_16_GM000967.
- H+ [extracellular space] + Shikimate [extracellular space] → H+ [cytosol] + Shikimate [cytosol]. SKMt2, no gene assigned.
- H+ [extracellular space] + Sulfate [extracellular space] → H+ [cytosol] + Sulfate [cytosol]. Sulfate transport in via proton symport, encoded by ZS_bin_16_GM000570 or ZS_bin_16_GM000838.
- ATP [cytosol] + H2O [cytosol] + Spermidine [extracellular space] → ADP [cytosol] + H+ [cytosol] + Phosphate [cytosol] + Spermidine [cytosol]. Spermidine transport via ABC system (EC 3.6.3.31), encoded by ZS_bin_16_GM000878 or (ZS_bin_16_GM000878 and ZS_bin_16_GM000880).
- ATP [cytosol] + H2O [cytosol] + Sulfate [extracellular space] → ADP [cytosol] + H+ [cytosol] + Phosphate [cytosol] + Sulfate [cytosol]. Sulfate transport via ABC system (EC 3.6.3.25), encoded by ZS_bin_16_GM000855.
- H+ [extracellular space] + Uracil [extracellular space] → H+ [cytosol] + Uracil [cytosol]. Uracil transport in via proton symport, encoded by ZS_bin_16_GM000821.
- ATP [cytosol] + H2O [cytosol] + L-Valine [extracellular space] → ADP [cytosol] + H+ [cytosol] + Phosphate [cytosol] + L-Valine [cytosol]. L-valine transport via ABC system, encoded by ZS_bin_16_GM000672.
- ATP [cytosol] + Copper [extracellular space] + H2O [cytosol] → ADP [cytosol] + Copper [cytosol] + H+ [cytosol] + Phosphate [cytosol]. Copper transport via ABC system (EC 3.6.3.4), encoded by ZS_bin_16_GM000389.
- ATP [cytosol] + Copper [cytosol] + H2O [cytosol] → ADP [cytosol] + Copper [extracellular space] + H+ [cytosol] + Phosphate [cytosol]. Copper export via ATPase (EC 3.6.3.4), encoded by ZS_bin_16_GM000389.
- ATP [cytosol] + H2O [cytosol] + D-Ribose [extracellular space] → ADP [cytosol] + H+ [cytosol] + Phosphate [cytosol] + D-Ribose [cytosol]. D-ribose transport via ABC system (EC 3.6.3.17), encoded by ZS_bin_16_GM000467 or ZS_bin_16_GM000809 or (ZS_bin_16_GM000467 and ZS_bin_16_GM000808) or (ZS_bin_16_GM000808 and ZS_bin_16_GM000809).
- ATP [cytosol] + H2O [cytosol] + D-Ribose [cytosol] → ADP [cytosol] + H+ [cytosol] + Phosphate [cytosol] + D-Ribose [extracellular space]. D ribose transport out via ABC system, encoded by ZS_bin_16_GM000809.
Boundary reactions, extracellular space, both ways: Chloride.
Boundary reactions, cytosol, both ways: Indole 3 acetaldehyde; Nickel.
Boundary reactions, extracellular space, leaves the system: Trithionate.

Genes: ZS_bin_16_GM000882, ZS_bin_16_GM000672, ZS_bin_16_GM000901, ZS_bin_16_GM000389, ZS_bin_16_GM000863, ZS_bin_16_GM000855, ZS_bin_16_GM000408, ZS_bin_16_GM000463, ZS_bin_16_GM000462, ZS_bin_16_GM000963, ZS_bin_16_GM000964, ZS_bin_16_GM000965, ZS_bin_16_GM000966, ZS_bin_16_GM000967, ZS_bin_16_GM000314, ZS_bin_16_GM000665, ZS_bin_16_GM000472, ZS_bin_16_GM000473, ZS_bin_16_GM000954, ZS_bin_16_GM000474, ZS_bin_16_GM000122, ZS_bin_16_GM000878, ZS_bin_16_GM000879, ZS_bin_16_GM000880, ZS_bin_16_GM000467, ZS_bin_16_GM000809, ZS_bin_16_GM000808, ZS_bin_16_GM000570, ZS_bin_16_GM000838, ZS_bin_16_GM000821